Cell wall biosynthesis in Salmonella enterica subsp enterica serovar Typhimurium str UK 1
Subsystem of AGORA2 Salmonella enterica subsp enterica serovar Typhimurium str UK 1, a genome-scale metabolic model of Salmonella enterica subsp enterica serovar Typhimurium str UK 1, version 2.01. It holds 38 reactions and 40 genes.

1. R07384 (CDPEAS)
   CMP + 2 H+ + Plasmenylethanolamine <=> 1-Alkenyl-2-acylglycerol + CDP-ethanolamine(1-)  (cytosol)
   Genes: WP_000964141.1 or STMUK_RS00635
   MetaNetX MNXR17268

2. Ethanolamine ammonia-lyase (ETHAAL), EC 4.3.1.7
   Ethanolamine => Acetaldehyde + Ammonium  (cytosol)
   Genes: (WP_000769990.1 or STMUK_RS12630) or (STMUK_RS12625 or WP_000372335.1) or (WP_000423763.1 or STMUK_RS06090)
   Rhea 15316; KEGG R00749; MetaNetX MNXR97968

3. Ethanolamine phosphorylase (ETHAP), EC 4.99.1.-
   Ethanolamine + phosphate => (2-Aminoethyl)phosphonate + Hydrogen peroxide  (cytosol)
   Genes: STMUK_RS10435 or STMUK_RS17545
   MetaNetX MNXR15609

4. glucosamine-1-phosphate N-acetyltransferase (G1PACT), EC 2.3.1.157
   Acetyl-CoA + D-Glucosamine 1-phosphate => N-Acetyl-D-glucosamine 1-phosphate + CoA + H+  (cytosol)
   Genes: 990282.4.4043_5_4.peg
   MetaNetX MNXR2417

5. glutamine synthetase (uaaAgld) (GLNSP1), EC 6.3.1.2
   ATP + Ammonium + Undecaprenyl-diphospho-N-acetylmuramoyl-(N-acetylglucosamine)-L-alanyl-D-glutamyl-L-lysyl-D-alanyl-D-alanine => ADP + H+ + phosphate + Undecaprenyl-diphospho-N-acetylmuramoyl-(N-acetylglucosamine)-L-alanyl-D-glutaminyl-L-lysyl-D-alanyl-D-alanine  (cytosol)
   Genes: STMUK_RS20185
   MetaNetX MNXR83019

6. Hexadecanoyl(palmitoyl)-glycerol-3-phosphate O-acyltransferase (HDG3PACT)
   Glycerol 3-phosphate + fa6coa,Iso-C16:0 CoA Isohexadecanoyl-CoA <=> 1-hexadecanoyl-sn-glycerol 3-phosphate + CoA  (cytosol)
   Genes: (STMUK_RS21335 or WP_001272784.1) or (STMUK_RS16205 and STMUK_RS05885)
   MetaNetX MNXR80496

7. phosphoglucosamine mutase (PGAMT), EC 5.4.2.10
   D-Glucosamine 1-phosphate <=> D-Glucosamine 6-phosphate  (cytosol)
   Genes: 990282.4.3444_3.peg
   MetaNetX MNXR4183

8. Stearoyl-glycerol-3-phosphate O-acyltransferase (SGAT)
   Glycerol 3-phosphate + Stearoyl-CoA (n-C18:0CoA) => 1-octadecanoyl-sn-glycerol 3-phosphate + CoA  (cytosol)
   Genes: (WP_001272784.1 or STMUK_RS21335) or (STMUK_RS16205 and STMUK_RS05885)
   MetaNetX MNXR92341

9. Tetradecanoyl-CoA(myristoyl)-glycerol-3-phosphate O-acyltransferase (TDG3PACT)
   Glycerol 3-phosphate + Tetradecanoyl-CoA (n-C14:0CoA) <=> 1-tetradecanoyl-sn-glycerol 3-phosphate + CoA  (cytosol)
   Genes: (WP_001272784.1 or STMUK_RS21335) or (STMUK_RS05885 and STMUK_RS16205)
   MetaNetX MNXR28660

10. dTDP-4-amino-4,6-dideoxy-D-glucose transaminase (TDPAGTA), EC 2.6.1.59
   dTDP-4-dehydro-6-deoxy-alpha-D-glucose(2-) + L-glutamate => 2-Oxoglutarate + dTDP-4-amino-4,6-dideoxy-D-galactose  (cytosol)
   Genes: STMUK_RS19785
   MetaNetX MNXR76035

11. dTDP-4-amino-4,6-dideoxy-D-glucose acetyltransferase (TDPADGAT), EC 2.3.1.210
   Acetyl-CoA + dTDP-4-amino-4,6-dideoxy-D-galactose => CoA + dTDP-4-acetamido-4,6-dideoxy-D-galactose + H+  (cytosol)
   Genes: STMUK_RS19780
   MetaNetX MNXR94268

12. DTDP-4-Dehydrorhamnose 3, 5-Epimerase (TDPDRE), EC 5.1.3.13
   dTDP-4-dehydro-6-deoxy-alpha-D-glucose(2-) => dTDP-4-dehydro-6-deoxy-L-mannose(2-)  (cytosol)
   Genes: WP_001519907.1 or STMUK_RS10780
   MetaNetX MNXR74752

13. myristoyl-lipoteichoic acid synthesis (n=24), linked, N-acetylglucosamine substituted (TECA5S140), EC 2.7.8.-
   Myristoyllipoteichoic acid (n=24), linked, unsubstituted + 24 UDP-N-acetyl-alpha-D-glucosamine(2-) <=> 24 H+ + Myristoyllipoteichoic acid (n=24), linked, N-acetyl-D-glucosamine + 24 UDP  (cytosol)
   Genes: STMUK_RS19750
   MetaNetX MNXR67455

14. palmitoyl-lipoteichoic acid synthesis (n=24), linked, N-acetylglucosamine substituted (TECA5S160), EC 2.7.8.-
   Palmitoyllipoteichoic acid (n=24), linked, unsubstituted + 24 UDP-N-acetyl-alpha-D-glucosamine(2-) <=> 24 H+ + Palmitoyllipoteichoic acid (n=24), linked, N-acetyl-D-glucosamine + 24 UDP  (cytosol)
   Genes: STMUK_RS19750
   MetaNetX MNXR67454

15. stearoyl-lipoteichoic acid synthesis (n=24), linked, N-acetylglucosamine substituted (TECA5S180), EC 2.7.8.-
   Stearoyllipoteichoic acid (n=24), linked, unsubstituted + 24 UDP-N-acetyl-alpha-D-glucosamine(2-) <=> 24 H+ + Stearoyllipoteichoic acid (n=24), linked, N-acetyl-D-glucosamine + 24 UDP  (cytosol)
   Genes: STMUK_RS19750
   MetaNetX MNXR67456

16. anteisopentadecanoyl-lipoteichoic acid synthesis (n=24), linked, N-acetylglucosamine substituted (TECA5SAI15), EC 2.7.8.-
   Anteisopentadecanoyllipoteichoic acid (n=24), linked, unsubstituted + 24 UDP-N-acetyl-alpha-D-glucosamine(2-) <=> Anteisopentadecanoyllipoteichoic acid (n=24), linked, N-acetyl-D-glucosamine + 24 H+ + 24 UDP  (cytosol)
   Genes: STMUK_RS19750
   MetaNetX MNXR67461

17. anteisoheptadecanoyl-lipoteichoic acid synthesis (n=24), linked, N-acetylglucosamine substituted (TECA5SAI17), EC 2.7.8.-
   Anteisoheptadecanoyllipoteichoic acid (n=24), linked, unsubstituted + 24 UDP-N-acetyl-alpha-D-glucosamine(2-) <=> Anteisoheptadecanoyllipoteichoic acid (n=24), linked, N-acetyl-D-glucosamine + 24 H+ + 24 UDP  (cytosol)
   Genes: STMUK_RS19750
   MetaNetX MNXR67458

18. isotetradecanoyl-lipoteichoic acid synthesis (n=24), linked, N-acetylglucosamine substituted (TECA5SI14), EC 2.7.8.-
   Isotetradecanoyllipoteichoic acid (n=24), linked, unsubstituted + 24 UDP-N-acetyl-alpha-D-glucosamine(2-) <=> 24 H+ + Isotetradecanoyllipoteichoic acid (n=24), linked, N-acetyl-D-glucosamine + 24 UDP  (cytosol)
   Genes: STMUK_RS19750
   MetaNetX MNXR67459

19. isopentadecanoyl-lipoteichoic acid synthesis (n=24), linked, N-acetylglucosamine substituted (TECA5SI15), EC 2.7.8.-
   Isopentadecanoyllipoteichoic acid (n=24), linked, unsubstituted + 24 UDP-N-acetyl-alpha-D-glucosamine(2-) <=> 24 H+ + Isopentadecanoyllipoteichoic acid (n=24), linked, N-acetyl-D-glucosamine + 24 UDP  (cytosol)
   Genes: STMUK_RS19750
   MetaNetX MNXR67460

20. isohexadecanoyl-lipoteichoic acid synthesis (n=24), linked, N-acetylglucosamine substituted (TECA5SI16), EC 2.7.8.-
   Isohexadecanoyllipoteichoic acid (n=24), linked, unsubstituted + 24 UDP-N-acetyl-alpha-D-glucosamine(2-) <=> 24 H+ + Isohexadecanoyllipoteichoic acid (n=24), linked, N-acetyl-D-glucosamine + 24 UDP  (cytosol)
   Genes: STMUK_RS19750
   MetaNetX MNXR67462

21. isoheptadecanoyl-lipoteichoic acid synthesis (n=24), linked, N-acetylglucosamine substituted (TECA5SI17), EC 2.7.8.-
   Isoheptadecanoyllipoteichoic acid (n=24), linked, unsubstituted + 24 UDP-N-acetyl-alpha-D-glucosamine(2-) <=> 24 H+ + Isoheptadecanoyllipoteichoic acid (n=24), linked, N-acetyl-D-glucosamine + 24 UDP  (cytosol)
   Genes: STMUK_RS19750
   MetaNetX MNXR67457

22. UDP-N-acetylenolpyruvoylglucosamine reductase (UAPGR), EC 1.1.1.158
   H+ + NADPH + UDP-N-acetyl-3-O-(1-carboxyvinyl)-D-glucosamine => NADP+ + UDP-N-acetylmuramate  (cytosol)
   Genes: STMUK_RS20840 or WP_000149795.1
   MetaNetX MNXR55988

23. UDP-N-acetylmuramoyl-L-alanine synthetase (UAMAS), EC 6.3.2.8
   L-alanine + ATP + UDP-N-acetylmuramate => ADP + H+ + phosphate + UDP-N-acetylmuramoyl-L-alanine  (cytosol)
   Genes: STMUK_RS00655 or (WP_000167222.1 or WP_000919233.1)
   MetaNetX MNXR55986

24. UDP-N-acetylmuramoyl-L-alanyl-D-glutamate synthetase (UAMAGS), EC 6.3.2.9
   ATP + D-Glutamate + UDP-N-acetylmuramoyl-L-alanine => ADP + H+ + phosphate + UDP-N-acetylmuramoyl-L-alanyl-D-glutamate  (cytosol)
   Genes: STMUK_RS00640
   MetaNetX MNXR5205

25. UDP-N-acetylmuramoyl-L-alanyl-D-glutamate:L-lysine ligase (AMAGLL)
   ATP + L-lysine + UDP-N-acetylmuramoyl-L-alanyl-D-glutamate <=> ADP + H+ + phosphate + UDP-N-acetylmuramoyl-L-alanyl-alpha-D-glutamyl-L-lysine  (cytosol)
   Genes: STMUK_RS15460 or WP_001520956.1

26. UDP-N-acetylmuramoyl-L-alanyl-D-glutamyl-meso-2,6-diaminopimelate synthetase (UAAGDS), EC 6.3.2.13
   meso-2,6-Diaminoheptanedioate + ATP + UDP-N-acetylmuramoyl-L-alanyl-D-glutamate => ADP + H+ + phosphate + UDP-N-acetylmuramoyl-L-alanyl-D-gamma-glutamyl-meso-2,6-diaminopimelate  (cytosol)
   Genes: STMUK_RS00625
   MetaNetX MNXR5186

27. UDP-N-acetylmuramoyl-L-alanyl-D-glutamyl-meso-2,6-diaminopimeloyl-D-alanyl-D-alanine synthetase (UGMDDS), EC 6.3.2.15
   D-Alanyl-D-alanine + ATP + UDP-N-acetylmuramoyl-L-alanyl-D-gamma-glutamyl-meso-2,6-diaminopimelate => ADP + H+ + phosphate + UDP-N-acetylmuramoyl-L-alanyl-D-glutamyl-meso-2,6-diaminopimeloyl-D-alanyl-D-alanine  (cytosol)
   MetaNetX MNXR5251

28. phospho-N-acetylmuramoyl-pentapeptide-transferase (meso-2,6-diaminopimelate) (PAPPT3), EC 2.7.8.13
   Undecaprenyl phosphate + UDP-N-acetylmuramoyl-L-alanyl-D-glutamyl-meso-2,6-diaminopimeloyl-D-alanyl-D-alanine => Undecaprenyl-diphospho-N-acetylmuramoyl-L-alanyl-D-glutamyl-meso-2,6-diaminopimeloyl-D-alanyl-D-alanine + UMP  (cytosol)
   Genes: WP_000964141.1 or STMUK_RS00635
   MetaNetX MNXR4101

29. UDP-N-acetylglucosamine-N-acetylmuramyl-(pentapeptide)pyrophosphoryl-undecaprenol N-acetylglucosamine transferase (UAGPT3), EC 2.4.1.227
   UDP-N-acetyl-alpha-D-glucosamine(2-) + Undecaprenyl-diphospho-N-acetylmuramoyl-L-alanyl-D-glutamyl-meso-2,6-diaminopimeloyl-D-alanyl-D-alanine => H+ + Undecaprenyl-diphospho-N-acetylmuramoyl-(N-acetylglucosamine)-L-ala-D-glu-meso-2,6-diaminopimeloyl-D-ala-D-ala + UDP  (cytosol)
   Genes: WP_000016613.1 or STMUK_RS00650
   MetaNetX MNXR55985

30. glutamine synthetase (uaagmda) (GLNSP3), EC 6.3.1.2
   ATP + Ammonium + Undecaprenyl-diphospho-N-acetylmuramoyl-(N-acetylglucosamine)-L-ala-D-glu-meso-2,6-diaminopimeloyl-D-ala-D-ala => ADP + H+ + phosphate + Undecaprenyl-diphospho-N-acetylmuramoyl-(N-acetylglucosamine)-L-alanyl-D-glutaminyl-meso-2,6-diaminopimeloyl-D-alanyl-D-alanine  (cytosol)
   Genes: STMUK_RS20185
   MetaNetX MNXR83021

31. Peptidoglycan subunit synthesis (PEPGLY)
   Peptidoglycan polymer (n-1 subunits) + H+ + Undecaprenyl-diphospho-N-acetylmuramoyl-(N-acetylglucosamine)-L-ala-D-glu-meso-2,6-diaminopimeloyl-D-ala-D-ala => Peptidoglycan polymer (n subunits) + CO2 + Undecaprenyl diphosphate  (cytosol)
   Genes: STMUK_RS17625 or STMUK_RS00965
   MetaNetX MNXR67415

32. undecaprenyl-diphosphatase (UDCPDP), EC 3.6.1.27
   H2O + Undecaprenyl diphosphate => H+ + phosphate + Undecaprenyl phosphate  (cytosol)
   Genes: STMUK_RS16195 or WP_001281933.1 or WP_001738110.1
   MetaNetX MNXR55989

33. UDP-N-acetylglucosamine:undecaprenylphosphate N-acetylglucosamine -1-phosphate transferase (ACGAMT), EC 2.7.8.33
   UDP-N-acetyl-alpha-D-glucosamine(2-) + Undecaprenyl phosphate => UMP + Undecaprenyl diphospho N-acetyl-glucosamine  (cytosol)
   Genes: STMUK_RS19750
   MetaNetX MNXR81467

34. phospho-N-acetylmuramoyl-pentapeptide-transferase (gamma-glutamate) (PAPPT2), EC 2.7.8.13
   UDP-N-acetylmuramoyl-L-alanyl-gamma-D-glutamyl-L-lysyl-D-alanyl-D-alanine + Undecaprenyl phosphate => Undecaprenyl-diphospho-N-acetylmuramoyl-L-alanyl-gamma-D-glutamyl-L-lysyl-D-alanyl-D-alanine + UMP  (cytosol)
   Genes: WP_000964141.1 or STMUK_RS00635
   MetaNetX MNXR55822

35. UDP-N-acetylglucosamine-N-acetylmuramyl-(pentapeptide)pyrophosphoryl-undecaprenol N-acetylglucosamine transferase (UAGPT2), EC 2.4.1.227
   Undecaprenyl-diphospho-N-acetylmuramoyl-L-alanyl-gamma-D-glutamyl-L-lysyl-D-alanyl-D-alanine + UDP-N-acetyl-alpha-D-glucosamine(2-) => H+ + Undecaprenyl-diphospho-N-acetylmuramoyl-(N-acetylglucosamine)-L-alanyl-gamma-D-glutamyl-L-lysyl-D-alanyl-D-alanine + UDP  (cytosol)
   Genes: STMUK_RS00650 or WP_000016613.1
   MetaNetX MNXR55984

36. glutamine synthetase (uaaGgla) (GLNSP2), EC 6.3.1.2
   ATP + Ammonium + Undecaprenyl-diphospho-N-acetylmuramoyl-(N-acetylglucosamine)-L-alanyl-gamma-D-glutamyl-L-lysyl-D-alanyl-D-alanine => ADP + H+ + phosphate + Undecaprenyl-diphospho-N-acetylmuramoyl-(N-acetylglucosamine)-L-alanyl-D-isoglutaminyl-L-lysyl-D-alanyl-D-alanine  (cytosol)
   Genes: STMUK_RS20185
   MetaNetX MNXR83020

37. Undecaprenyl diphosphate synthase (UDCPDPS), EC 2.5.1.31
   Farnesyl diphosphate + 8 Isopentenyl diphosphate => 8 Diphosphate + Undecaprenyl diphosphate  (cytosol)
   Genes: STMUK_RS01120
   MetaNetX MNXR55990

38. URFGTT, EC 2.1.1.-
   2-Octaprenyl-6-methoxy-1,4-benzoquinone + S-Adenosyl-L-methionine => 2-Octaprenyl-3-methyl-6-methoxy-1,4-benzoquinone + S-Adenosyl-L-homocysteine + H+  (cytosol)
   Genes: 990282.4.4137_13.peg
   MetaNetX MNXR56039